A KEGG organism pathway
Organism: Nicotiana attenuata (coyote tobacco) (Eukaryotes > Plants > Eudicots > Nightshade family) (part 10 of 14)
The steps and any description are KEGG's general ones. This genome's genes are matched to them by orthology.

Further reactions
- GTP <=> 3',5'-Cyclic GMP. GTP <=> 3',5'-Cyclic GMP + Diphosphate (R00434, EC 4.6.1.2). Catalysed by phytosulfokine receptor 1: 109209464; leucine-rich repeat receptor-like protein kinase PEPR: 109223543, 109239975.
- Guanine <=> GMP. GMP + Diphosphate <=> Guanine + 5-Phospho-alpha-D-ribose 1-diphosphate (R01229, EC 2.4.2.8). Catalysed by hypoxanthine phosphoribosyltransferase: 109243011.
- Guanosine <=> Xanthosine. Guanosine + H2O <=> Xanthosine + Ammonia (R02145, EC 3.5.4.15). Catalysed by guanosine deaminase: 109237852.
- Xanthine <=> Xanthosine 5'-phosphate. Xanthosine 5'-phosphate + Diphosphate <=> Xanthine + 5-Phospho-alpha-D-ribose 1-diphosphate (R02142, EC 2.4.2.8). Catalysed by hypoxanthine phosphoribosyltransferase: 109243011.
- Xanthosine 5'-phosphate <=> Xanthosine. Xanthosine 5'-phosphate + H2O <=> Xanthosine + Orthophosphate (R02719, EC 3.1.3.5). Catalysed by 5'/3'-nucleotidase: 109207220, 109211432, 109212736, 109225645.
- 1,7-Dimethylxanthine <=> 1,7-Dimethyluric acid. 1,7-Dimethylxanthine + Oxygen + H2O <=> 1,7-Dimethyluric acid + Hydrogen peroxide (R07977, EC 1.17.3.2). Catalysed by xanthine dehydrogenase/oxidase: 109241093.
- dGTP <=> dGMP. dGTP + H2O <=> dGMP + Diphosphate (R01855, EC 3.6.1.-). Catalysed by XTP/dITP diphosphohydrolase: 109239419.
- Deoxyguanosine <=> dGMP. dGMP + H2O <=> Deoxyguanosine + Orthophosphate (R01968, EC 3.1.3.5, 3.1.3.89). Catalysed by 5'/3'-nucleotidase: 109207220, 109211432, 109212736, 109225645; 5'-deoxynucleotidase: 109220177, 109235284.
- Dihydrofolate <=> Folate. Dihydrofolate + NAD+ <=> Folate + NADH + H+ (R02235, EC 1.5.1.3). Catalysed by dihydrofolate reductase / thymidylate synthase: 109223692, 109229673.
- Folate <=> Tetrahydrofolate. Tetrahydrofolate + 2 NAD+ <=> Folate + 2 NADH + 2 H+ (R00937, EC 1.5.1.3). Catalysed by dihydrofolate reductase / thymidylate synthase: 109223692, 109229673.
- Tetrahydrofolate <=> 10-Formyltetrahydrofolate. 10-Formyltetrahydrofolate + H2O <=> Formate + Tetrahydrofolate (R00944, EC 3.5.1.10). Catalysed by formyltetrahydrofolate deformylase: 109227179, 109244417.
- Folinic acid <=> 5,10-Methenyltetrahydrofolate. ATP + Folinic acid + H+ <=> ADP + Orthophosphate + 5,10-Methenyltetrahydrofolate (R02301, EC 6.3.3.2). Catalysed by 5-formyltetrahydrofolate cyclo-ligase: 109209399, 109212847, 109216997, 109222318, 109223706, 109244856.
- Tetrahydrofolate <=> 10-Formyltetrahydrofolate. L-Methionyl-tRNA + 10-Formyltetrahydrofolate <=> Tetrahydrofolate + N-Formylmethionyl-tRNA (R03940, EC 2.1.2.9). Catalysed by methionyl-tRNA formyltransferase: 109223241.
- Tetrahydrofolate <=> 5,10-Methenyltetrahydrofolate. 5'-Phosphoribosylglycinamide + 5,10-Methenyltetrahydrofolate + H2O <=> 5'-Phosphoribosyl-N-formylglycinamide + Tetrahydrofolate (R04326, EC 2.1.2.2). Catalysed by phosphoribosylglycinamide formyltransferase: 109237898.
- Folate <=> Tetrahydrofolate. Tetrahydrofolate + 2 NADP+ <=> Folate + 2 NADPH + 2 H+ (R00940, EC 1.5.1.3). Catalysed by dihydrofolate reductase / thymidylate synthase: 109223692, 109229673.
- Dihydrofolate <=> Folate. Dihydrofolate + NADP+ <=> Folate + NADPH + H+ (R02236, EC 1.5.1.3). Catalysed by dihydrofolate reductase / thymidylate synthase: 109223692, 109229673.
- Methanethiol <=> Hydrogen sulfide. Methanethiol + Oxygen + H2O <=> Hydrogen sulfide + Formaldehyde + Hydrogen peroxide (R01851, EC 1.8.3.4). Catalysed by methanethiol oxidase: 109243155.
- Thiosulfate <=> Sulfite. Thiosulfate + Cyanide ion <=> Sulfite + Thiocyanate (R01931, EC 2.8.1.1). Catalysed by thiosulfate/3-mercaptopyruvate sulfurtransferase: 109234106, 109238458.
- Sulfate <=> Adenylyl sulfate. ADP + Sulfate <=> Orthophosphate + Adenylyl sulfate (R00530, EC 2.7.7.5). Catalysed by sulfate adenylyltransferase (ADP) / adenylylsulfatase: 109232881.
- ADP <=> AMP. ADP + H2O <=> AMP + Orthophosphate (R00122, EC 3.6.1.5). Catalysed by apyrase: 109219199; apyrase: 109213050, 109219741, 109233140, 109239449.
- AMP <=> Adenosine. ATP + Adenosine <=> ADP + AMP (R00185, EC 2.7.1.20). Catalysed by adenosine kinase: 109229616, 109236569.
- AMP <=> Adenine. AMP + Diphosphate <=> Adenine + 5-Phospho-alpha-D-ribose 1-diphosphate (R00190, EC 2.4.2.7). Catalysed by adenine phosphoribosyltransferase: 109231380, 109232035, 109235861, 109237790.
- ATP <=> AMP. ATP + H2O <=> AMP + Diphosphate (R00087, EC 3.6.1.9). Catalysed by ectonucleotide pyrophosphatase/phosphodiesterase family member 1/3: 109228496, 109228497.
- dATP <=> dADP. dATP + Pyruvate <=> dADP + Phosphoenolpyruvate (R01138, EC 2.7.1.40). Catalysed by pyruvate kinase: 109207982, 109208100, 109216013, 109219113, 109229418, 109229529, 109229714, 109237151, 109239795, 109242490, 109243545, 109244436.
- dADP <=> dAMP. ATP + dAMP <=> ADP + dADP (R01547, EC 2.7.4.3). Catalysed by adenylate kinase: 109208725, 109213022, 109215457, 109222501, 109223190, 109229574, 109233445, 109239362, 109242102; adenylate kinase: 109233997, 109238326.
- dAMP <=> Deoxyadenosine. dAMP + H2O <=> Deoxyadenosine + Orthophosphate (R02088, EC 3.1.3.5, 3.1.3.89). Catalysed by 5'/3'-nucleotidase: 109207220, 109211432, 109212736, 109225645; 5'-deoxynucleotidase: 109220177, 109235284.
- Sulfate <=> Adenylyl sulfate. Adenylyl sulfate + H2O <=> AMP + Sulfate (R00531, EC 3.6.2.1). Catalysed by sulfate adenylyltransferase (ADP) / adenylylsulfatase: 109232881.
- Sulfite <=> Sulfate. Sulfite + Oxygen + H2O <=> Sulfate + Hydrogen peroxide (R00533, EC 1.8.3.1). Catalysed by sulfite oxidase: 109207465.
- S-Sulfanylglutathione <=> Sulfite. S-Sulfanylglutathione + Oxygen + H2O <=> Glutathione + Sulfite (R08678, EC 1.13.11.18). Catalysed by sulfur dioxygenase: 109228838, 109244390.
- L-Methionine <=> Methanethiol. L-Methionine + H2O <=> Methanethiol + Ammonia + 2-Oxobutanoate (R00654, EC 4.4.1.11). Catalysed by methionine-gamma-lyase: 109219429, 109244641.
- L-Methionine <=> 4-Methylthio-2-oxobutanoic acid. L-Methionine + Indolepyruvate <=> 4-Methylthio-2-oxobutanoic acid + L-Tryptophan (R12055, EC 2.6.1.-). Catalysed by aromatic aminotransferase: 109231153.
- Phytyl diphosphate <=> Geranylgeranyl diphosphate. Geranylgeranyl diphosphate + 3 H+ + 3 NADPH <=> Phytyl diphosphate + 3 NADP+ (R02063, EC 1.3.1.83). Catalysed by geranylgeranyl diphosphate/geranylgeranyl-bacteriochlorophyllide a reductase: 109223807, 109226123.
- 1-(5'-Phosphoribosyl)-5-amino-4-imidazolecarboxamide <=> 5-Amino-4-imidazolecarboxyamide. 1-(5'-Phosphoribosyl)-5-amino-4-imidazolecarboxamide + Diphosphate <=> 5-Amino-4-imidazolecarboxyamide + 5-Phospho-alpha-D-ribose 1-diphosphate (R04378, EC 2.4.2.7). Catalysed by adenine phosphoribosyltransferase: 109231380, 109232035, 109235861, 109237790.
- IMP <=> Hypoxanthine. IMP + Diphosphate <=> Hypoxanthine + 5-Phospho-alpha-D-ribose 1-diphosphate (R01132, EC 2.4.2.8). Catalysed by hypoxanthine phosphoribosyltransferase: 109243011.
- Dimethylallyl diphosphate <=> tRNA containing 6-isopentenyladenosine. Dimethylallyl diphosphate + tRNA adenine <=> Diphosphate + tRNA containing 6-isopentenyladenosine (R01122, EC 2.5.1.75). Catalysed by tRNA dimethylallyltransferase: 109226663, 109226935.
- Dimethylallyl diphosphate <=> Isopentenyladenosine-5'-triphosphate. Dimethylallyl diphosphate + ATP <=> Isopentenyladenosine-5'-triphosphate + Diphosphate (R08051, EC 2.5.1.112). Catalysed by adenylate dimethylallyltransferase (cytokinin synthase): 109214324, 109216970, 109227133, 109231729, 109234959, 109236208, 109243717, 109244780.
- Isopentenyladenosine-5'-triphosphate <=> trans-Zeatin riboside triphosphate. Isopentenyladenosine-5'-triphosphate + [Reduced NADPH---hemoprotein reductase] + Oxygen <=> trans-Zeatin riboside triphosphate + [Oxidized NADPH---hemoprotein reductase] + H2O (R08053). Catalysed by cytokinin trans-hydroxylase: 109217046.
- 3-Methyl-2-oxobutanoic acid <=> [Dihydrolipoyllysine-residue (2-methylpropanoyl)transferase] S-(2-methylpropanoyl)dihydrolipoyllysine. 3-Methyl-2-oxobutanoic acid + Enzyme N6-(lipoyl)lysine <=> [Dihydrolipoyllysine-residue (2-methylpropanoyl)transferase] S-(2-methylpropanoyl)dihydrolipoyllysine + CO2 (R01701, EC 1.2.4.4). Catalysed by 2-oxoisovalerate dehydrogenase E1 component subunit alpha: 109207571, 109220483, 109223311, 109225449; 2-oxoisovalerate dehydrogenase E1 component subunit beta: 109215342.
- 2-Oxobutanoate <=> 2-(alpha-Hydroxypropyl)thiamine diphosphate. 2-Oxobutanoate + Thiamin diphosphate <=> 2-(alpha-Hydroxypropyl)thiamine diphosphate + CO2 (R10996, EC 1.2.4.4). Catalysed by 2-oxoisovalerate dehydrogenase E1 component subunit alpha: 109207571, 109220483, 109223311, 109225449; 2-oxoisovalerate dehydrogenase E1 component subunit beta: 109215342.
- 2-(alpha-Hydroxypropyl)thiamine diphosphate <=> Enzyme N6-(S-propyldihydrolipoyl)lysine. 2-(alpha-Hydroxypropyl)thiamine diphosphate + Enzyme N6-(lipoyl)lysine <=> Enzyme N6-(S-propyldihydrolipoyl)lysine + Thiamin diphosphate (R10997, EC 1.2.4.4). Catalysed by 2-oxoisovalerate dehydrogenase E1 component subunit alpha: 109207571, 109220483, 109223311, 109225449; 2-oxoisovalerate dehydrogenase E1 component subunit beta: 109215342.
- (S)-3-Methyl-2-oxopentanoic acid <=> [Dihydrolipoyllysine-residue (2-methylpropanoyl)transferase] S-(2-methylbutanoyl)dihydrolipoyllysine. (S)-3-Methyl-2-oxopentanoic acid + Enzyme N6-(lipoyl)lysine <=> [Dihydrolipoyllysine-residue (2-methylpropanoyl)transferase] S-(2-methylbutanoyl)dihydrolipoyllysine + CO2 (R04225, EC 1.2.4.4). Catalysed by 2-oxoisovalerate dehydrogenase E1 component subunit alpha: 109207571, 109220483, 109223311, 109225449; 2-oxoisovalerate dehydrogenase E1 component subunit beta: 109215342.
- (S)-2-Methylbutanoyl-CoA <=> [Dihydrolipoyllysine-residue (2-methylpropanoyl)transferase] S-(2-methylbutanoyl)dihydrolipoyllysine. (S)-2-Methylbutanoyl-CoA + Enzyme N6-(dihydrolipoyl)lysine <=> CoA + [Dihydrolipoyllysine-residue (2-methylpropanoyl)transferase] S-(2-methylbutanoyl)dihydrolipoyllysine (R03174, EC 2.3.1.168). Catalysed by 2-oxoisovalerate dehydrogenase E2 component (dihydrolipoyl transacylase): 109207854.
- alpha-D-Glucose <=> D-Fructose (R00878, EC 5.3.1.5). Catalysed by xylose isomerase: 109234621.
- D-Fructose <=> D-Fructose 6-phosphate. ATP + D-Fructose <=> ADP + D-Fructose 6-phosphate (R00760, EC 2.7.1.1, 2.7.1.4). Catalysed by hexokinase: 109210780, 109212980, 109217105, 109223998, 109234280, 109241760; fructokinase: 109206793, 109208885, 109209744, 109218287, 109231986, 109237608.
- D-Fructose 1-phosphate <=> Glycerone phosphate. D-Fructose 1-phosphate <=> Glycerone phosphate + D-Glyceraldehyde (R02568, EC 4.1.2.13). Catalysed by fructose-bisphosphate aldolase, class I: 109209404, 109214073, 109216551, 109223866, 109228887, 109233418, 109235211, 109242954.
- alpha-D-Glucose <=> beta-D-Glucose (R01602, EC 5.1.3.3). Catalysed by aldose 1-epimerase: 109206609, 109206618, 109206628, 109206637, 109206650, 109223954, 109227257, 109241601.
- beta-D-Glucose <=> beta-D-Glucose 6-phosphate. ATP + beta-D-Glucose <=> ADP + beta-D-Glucose 6-phosphate (R01600, EC 2.7.1.1). Catalysed by hexokinase: 109210780, 109212980, 109217105, 109223998, 109234280, 109241760.
- CTP <=> CMP. CTP + H2O <=> CMP + Diphosphate (R00515, EC 3.6.1.9). Catalysed by ectonucleotide pyrophosphatase/phosphodiesterase family member 1/3: 109228496, 109228497.
- CMP <=> Cytidine. CMP + H2O <=> Cytidine + Orthophosphate (R00511, EC 3.1.3.5, 3.1.3.91). Catalysed by 5'/3'-nucleotidase: 109207220, 109211432, 109212736, 109225645; 7-methylguanosine nucleotidase: 109209556.
- Cytidine <=> Uridine. Cytidine + H2O <=> Uridine + Ammonia (R01878, EC 3.5.4.5). Catalysed by cytidine deaminase: 109227059.
- Uridine <=> Uracil. Uridine + H2O <=> Uracil + D-Ribose (R01080, EC 3.2.2.3). Catalysed by uridine nucleosidase: 109218316, 109227298.
- Malonate <=> Malonyl-CoA. ATP + Malonate + CoA <=> AMP + Diphosphate + Malonyl-CoA (R12300, EC 6.2.1.76, 6.2.1.-). Catalysed by malonyl-CoA/methylmalonyl-CoA synthetase: 109206524, 109225548, 109238134.
- Uracil <=> Pseudouridine 5'-phosphate. Uracil + D-Ribose 5-phosphate <=> Pseudouridine 5'-phosphate + H2O (R01055, EC 4.2.1.70). Catalysed by pseudouridylate synthase: 109219731.
- CMP <=> Cytidine. ATP + Cytidine <=> ADP + CMP (R00513, EC 2.7.1.48). Catalysed by uridine kinase: 109205324, 109210494, 109214072, 109227293, 109230838, 109233134, 109241383.
- CMP <=> Cytidine. UTP + Cytidine <=> UDP + CMP (R00516). Catalysed by uridine kinase: 109205324, 109210494, 109214072, 109227293, 109230838, 109233134, 109241383.
- CMP <=> Cytidine. GTP + Cytidine <=> GDP + CMP (R00517, EC 2.7.1.48). Catalysed by uridine kinase: 109205324, 109210494, 109214072, 109227293, 109230838, 109233134, 109241383.
- CMP <=> Cytidine. dATP + Cytidine <=> dADP + CMP (R01548). Catalysed by uridine kinase: 109205324, 109210494, 109214072, 109227293, 109230838, 109233134, 109241383.
- CMP <=> Cytidine. dGTP + Cytidine <=> dGDP + CMP (R02091). Catalysed by uridine kinase: 109205324, 109210494, 109214072, 109227293, 109230838, 109233134, 109241383.
- CMP <=> Cytidine. dCTP + Cytidine <=> dCDP + CMP (R02371). Catalysed by uridine kinase: 109205324, 109210494, 109214072, 109227293, 109230838, 109233134, 109241383.
- CMP <=> Cytidine. dUTP + Cytidine <=> dUDP + CMP (R02372). Catalysed by uridine kinase: 109205324, 109210494, 109214072, 109227293, 109230838, 109233134, 109241383.
- CTP <=> CDP. CTP + H2O <=> CDP + Orthophosphate (R00569, EC 3.6.1.5). Catalysed by apyrase: 109219199; apyrase: 109213050, 109219741, 109233140, 109239449.
- CDP <=> CMP. ATP + CMP <=> ADP + CDP (R00512, EC 2.7.4.14). Catalysed by UMP-CMP kinase: 109212548, 109215550, 109240611.
- CDP <=> CMP. CDP + H2O <=> CMP + Orthophosphate (R00514, EC 3.6.1.5). Catalysed by apyrase: 109219199; apyrase: 109213050, 109219741, 109233140, 109239449.
- dCTP <=> dCMP. dCTP + H2O <=> dCMP + Diphosphate (R01668, EC 3.6.1.12). Catalysed by dCTP diphosphatase: 109205877, 109210852, 109221228, 109221271.
- UTP <=> UDP. UTP + H2O <=> UDP + Orthophosphate (R00159, EC 3.6.1.5). Catalysed by apyrase: 109219199; apyrase: 109213050, 109219741, 109233140, 109239449.
- dUDP <=> dUMP. ATP + dUMP <=> ADP + dUDP (R02098, EC 2.7.4.9). Catalysed by dTMP kinase: 109212165, 109239010.
- dUMP <=> dCMP. dCMP + H2O <=> dUMP + Ammonia (R01663, EC 3.5.4.12). Catalysed by dCMP deaminase: 109223632.
- Cadaverine <=> 5-Aminopentanal. Cadaverine + H2O + Oxygen <=> 5-Aminopentanal + Ammonia + Hydrogen peroxide (R06740, EC 1.4.3.21). Catalysed by primary-amine oxidase: 109209051, 109215305, 109222198, 109234075, 109235307, 109235577, 109243253.
- (S)-2,3,4,5-Tetrahydropyridine-2-carboxylate <=> L-Pipecolate. L-Pipecolate + Oxygen <=> (S)-2,3,4,5-Tetrahydropyridine-2-carboxylate + Hydrogen peroxide (R02204, EC 1.5.3.7). Catalysed by sarcosine oxidase / L-pipecolate oxidase: 109206437.
- L-Serine <=> D-Serine (R00589, EC 5.1.1.18). Catalysed by serine racemase: 109216592.
- L-Serine <=> 5,10-Methylenetetrahydromethanopterin. L-Serine + 5,6,7,8-Tetrahydromethanopterin <=> 5,10-Methylenetetrahydromethanopterin + Glycine + H2O (R09099, EC 2.1.2.1). Catalysed by glycine hydroxymethyltransferase: 109205248, 109206582, 109209412, 109216637, 109229387, 109235679, 109235697, 109236558, 109238547.
- Chitin <=> N-Acetyl-D-glucosamine. Chitin + H2O <=> N-Acetyl-D-glucosamine + Chitin (R01206, EC 3.2.1.14). Catalysed by chitinase: 109208014, 109214277, 109214703, 109216795, 109220435, 109227099, 109228291, 109228617, 109231985, 109234484; basic endochitinase B: 109211499, 109211837, 109224666, 109225714.
- Chitin <=> Chitobiose. Chitin + H2O <=> Chitobiose + Chitin (R02334, EC 3.2.1.14). Catalysed by chitinase: 109208014, 109214277, 109214703, 109216795, 109220435, 109227099, 109228291, 109228617, 109231985, 109234484; basic endochitinase B: 109211499, 109211837, 109224666, 109225714.
- Chitobiose <=> N-Acetyl-D-glucosamine. Chitobiose + H2O <=> 2 N-Acetyl-D-glucosamine (R00022, EC 3.2.1.52). Catalysed by hexosaminidase: 109225343, 109239392, 109239838.
- Uroporphyrinogen I <=> Coproporphyrinogen I. Uroporphyrinogen I <=> Coproporphyrinogen I + 4 CO2 (R04972, EC 4.1.1.37). Catalysed by uroporphyrinogen decarboxylase: 109210063, 109228730, 109241260.
- Protoporphyrin <=> Magnesium protoporphyrin. ATP + Protoporphyrin + Magnesium cation + H2O <=> ADP + Orthophosphate + Magnesium protoporphyrin + 2 H+ (R03877, EC 6.6.1.1). Catalysed by magnesium chelatase subunit H: 109229433; magnesium chelatase subunit D: 109218184; magnesium chelatase subunit I: 109230894.
- Magnesium protoporphyrin <=> Magnesium protoporphyrin monomethyl ester. S-Adenosyl-L-methionine + Magnesium protoporphyrin <=> S-Adenosyl-L-homocysteine + Magnesium protoporphyrin monomethyl ester (R04237, EC 2.1.1.11). Catalysed by magnesium-protoporphyrin O-methyltransferase: 109212410.
- Links NADPH + Magnesium protoporphyrin monomethyl ester and NADP+ + Divinylprotochlorophyllide. Magnesium protoporphyrin monomethyl ester + 3 NADPH + 3 H+ + 3 Oxygen <=> Divinylprotochlorophyllide + 3 NADP+ + 5 H2O (R10068, EC 1.14.13.81). Catalysed by magnesium-protoporphyrin IX monomethyl ester (oxidative) cyclase: 109242165.
- Protochlorophyllide <=> Chlorophyllide. Chlorophyllide + NADP+ <=> Protochlorophyllide + NADPH + H+ (R03845, EC 1.3.1.33). Catalysed by protochlorophyllide reductase: 109205360, 109205667, 109219893.
- Chlorophyllide <=> Chlorophyll a. Chlorophyll a + H2O <=> Chlorophyllide + Phytol (R05618, EC 3.1.1.14). Catalysed by chlorophyllase: 109214525, 109219777, 109220450, 109239633, 109241853.
- Chlorophyllide <=> Chlorophyll a. Chlorophyllide + Phytyl diphosphate <=> Chlorophyll a + Diphosphate (R06284, EC 2.5.1.62). Catalysed by chlorophyll/bacteriochlorophyll a synthase: 109235321.
- Chlorophyllide <=> 7(1)-Hydroxychlorophyllide a. Chlorophyllide + Oxygen + NADPH + H+ <=> 7(1)-Hydroxychlorophyllide a + H2O + NADP+ (R08203, EC 1.14.13.122). Catalysed by chlorophyllide a oxygenase: 109210030, 109212272.
- 7(1)-Hydroxychlorophyllide a <=> Chlorophyllide b. 7(1)-Hydroxychlorophyllide a + Oxygen + NADPH + H+ <=> Chlorophyllide b + 2 H2O + NADP+ (R08204, EC 1.14.13.122). Catalysed by chlorophyllide a oxygenase: 109210030, 109212272.
- 7(1)-Hydroxychlorophyllide a <=> Chlorophyllide b. 7(1)-Hydroxychlorophyllide a + NAD+ <=> Chlorophyllide b + NADH + H+ (R08914, EC 1.1.1.294). Catalysed by chlorophyll(ide) b reductase: 109240921, 109243461.
- 7(1)-Hydroxychlorophyllide a <=> Chlorophyllide b. 7(1)-Hydroxychlorophyllide a + NADP+ <=> Chlorophyllide b + NADPH + H+ (R08915, EC 1.1.1.294). Catalysed by chlorophyll(ide) b reductase: 109240921, 109243461.
- Divinylprotochlorophyllide <=> Protochlorophyllide. Divinylprotochlorophyllide + NADPH + H+ <=> Protochlorophyllide + NADP+ (R06896, EC 1.3.1.75). Catalysed by divinyl chlorophyllide a 8-vinyl-reductase: 109223504.
- Heme <=> Heme O. Heme + H2O + trans,trans-Farnesyl diphosphate <=> Heme O + Diphosphate (R07411, EC 2.5.1.141). Catalysed by heme o synthase: 109209518.
- Heme O <=> Heme A. Heme O + H2O + 2 Acceptor <=> Heme A + 2 Reduced acceptor (R07412, EC 1.17.99.9). Catalysed by heme a synthase: 109211716, 109228157.
- Heme <=> Biliverdin. Heme + 6 Reduced ferredoxin + 3 Oxygen + 6 H+ <=> Biliverdin + Fe2+ + CO + 6 Oxidized ferredoxin + 3 H2O (R11579, EC 1.14.15.20). Catalysed by heme oxygenase (biliverdin-producing, ferredoxin): 109226495.
- L-Proline <=> Hydroxyproline. L-Proline + 2-Oxoglutarate + Oxygen <=> Hydroxyproline + Succinate + CO2 (R01252, EC 1.14.11.2). Catalysed by prolyl 4-hydroxylase: 109206122, 109210887, 109215336, 109217936, 109223646, 109224825, 109225406, 109231761, 109239425, 109243888, 109244832.
- Hydroxyproline <=> L-1-Pyrroline-3-hydroxy-5-carboxylate. Hydroxyproline + NAD+ <=> L-1-Pyrroline-3-hydroxy-5-carboxylate + NADH + H+ (R03291, EC 1.5.1.2). Catalysed by pyrroline-5-carboxylate reductase: 109209706.
- Hydroxyproline <=> L-1-Pyrroline-3-hydroxy-5-carboxylate. Hydroxyproline + NADP+ <=> L-1-Pyrroline-3-hydroxy-5-carboxylate + NADPH + H+ (R03293, EC 1.5.1.2). Catalysed by pyrroline-5-carboxylate reductase: 109209706.
- alpha-D-Ribose 1-phosphate <=> D-Ribose 5-phosphate (R01057, EC 5.4.2.2). Catalysed by phosphoglucomutase: 109216770, 109229085, 109236830.
- UMP <=> UTP. UTP + H2O <=> UMP + Diphosphate (R00662, EC 3.6.1.9). Catalysed by ectonucleotide pyrophosphatase/phosphodiesterase family member 1/3: 109228496, 109228497.
- UMP <=> Uridine. UMP + H2O <=> Uridine + Orthophosphate (R00963, EC 3.1.3.5). Catalysed by 5'/3'-nucleotidase: 109207220, 109211432, 109212736, 109225645.
- UMP <=> Uracil. UMP + Diphosphate <=> Uracil + 5-Phospho-alpha-D-ribose 1-diphosphate (R00966, EC 2.4.2.9). Catalysed by uracil phosphoribosyltransferase: 109229458.
- UMP <=> Uridine. UTP + Uridine <=> UDP + UMP (R00967). Catalysed by uridine kinase: 109205324, 109210494, 109214072, 109227293, 109230838, 109233134, 109241383.
- UMP <=> Uridine. GTP + Uridine <=> GDP + UMP (R00968, EC 2.7.1.48). Catalysed by uridine kinase: 109205324, 109210494, 109214072, 109227293, 109230838, 109233134, 109241383.
- UMP <=> Uridine. ITP + Uridine <=> IDP + UMP (R00970). Catalysed by uridine kinase: 109205324, 109210494, 109214072, 109227293, 109230838, 109233134, 109241383.
- UMP <=> Uridine. dGTP + Uridine <=> dGDP + UMP (R01880). Catalysed by uridine kinase: 109205324, 109210494, 109214072, 109227293, 109230838, 109233134, 109241383.
- UMP <=> Uridine. dTTP + Uridine <=> dTDP + UMP (R02097). Catalysed by uridine kinase: 109205324, 109210494, 109214072, 109227293, 109230838, 109233134, 109241383.
- UMP <=> Uridine. dCTP + Uridine <=> dCDP + UMP (R02327). Catalysed by uridine kinase: 109205324, 109210494, 109214072, 109227293, 109230838, 109233134, 109241383.
- UMP <=> Uridine. dUTP + Uridine <=> dUDP + UMP (R02332). Catalysed by uridine kinase: 109205324, 109210494, 109214072, 109227293, 109230838, 109233134, 109241383.
- Riboflavin <=> FMN. FMN + H2O <=> Riboflavin + Orthophosphate (R00548, EC 3.1.3.102, 3.1.3.2). Catalysed by tartrate-resistant acid phosphatase type 5: 109216919, 109216922, 109226770, 109244735; FMN hydrolase / 5-amino-6-(5-phospho-D-ribitylamino)uracil phosphatase: 109225451; riboflavin kinase / FMN hydrolase: 109217561, 109229532.
- FAD <=> FMN. FAD + H2O <=> AMP + FMN (R00160, EC 3.6.1.18, 3.6.1.9). Catalysed by ectonucleotide pyrophosphatase/phosphodiesterase family member 1/3: 109228496, 109228497; ADP-ribose/FAD diphosphatase: 109235668.
- Thiamin diphosphate <=> Thiamin monophosphate. Thiamin diphosphate + H2O <=> Thiamin monophosphate + Orthophosphate (R00615, EC 3.6.1.15, 3.6.1.-). Catalysed by nucleoside-triphosphatase: 109231962; ribosome biogenesis GTPase / thiamine phosphate phosphatase: 109239268.
- Thiamin diphosphate <=> Thiamin triphosphate. Thiamin diphosphate + ADP <=> Thiamin triphosphate + AMP (R11319, EC 2.7.4.3). Catalysed by adenylate kinase: 109208725, 109213022, 109215457, 109222501, 109223190, 109229574, 109233445, 109239362, 109242102.
- 1-Phosphatidyl-D-myo-inositol <=> Inositol 1-phosphate. 1-Phosphatidyl-D-myo-inositol + H2O <=> Inositol 1-phosphate + 1,2-Diacyl-sn-glycerol (R03332, EC 3.1.4.11, 3.1.4.3). Catalysed by phospholipase C: 109208250, 109223595, 109228967, 109236679; phosphatidylinositol phospholipase C, delta: 109208164, 109216846, 109225170, 109230815, 109233385, 109238797, 109240105.
- Inositol 1-phosphate <=> myo-Inositol. Inositol 1-phosphate + H2O <=> myo-Inositol + Orthophosphate (R01185, EC 3.1.3.25). Catalysed by myo-inositol-1(or 4)-monophosphatase: 109240654; inositol-phosphate phosphatase / L-galactose 1-phosphate phosphatase: 109207069, 109242737; inositol-phosphate phosphatase / L-galactose 1-phosphate phosphatase / histidinol-phosphatase: 109209275, 109213673, 109214303.
- myo-Inositol + CDP-diacylglycerol <=> 1-Phosphatidyl-D-myo-inositol. CDP-diacylglycerol + myo-Inositol <=> CMP + 1-Phosphatidyl-D-myo-inositol (R01802, EC 2.7.8.11). Catalysed by CDP-diacylglycerol--inositol 3-phosphatidyltransferase: 109216170.
- 1-Phosphatidyl-D-myo-inositol <=> 1-Phosphatidyl-1D-myo-inositol 3-phosphate. ATP + 1-Phosphatidyl-D-myo-inositol <=> ADP + 1-Phosphatidyl-1D-myo-inositol 3-phosphate (R03362, EC 2.7.1.137). Catalysed by phosphatidylinositol 3-kinase: 109211788.
- 1-Phosphatidyl-D-myo-inositol <=> 1-Phosphatidyl-1D-myo-inositol 3-phosphate. 1-Phosphatidyl-1D-myo-inositol 3-phosphate + H2O <=> 1-Phosphatidyl-D-myo-inositol + Orthophosphate (R03363, EC 3.1.3.67). Catalysed by phosphatidylinositol-3,4,5-trisphosphate 3-phosphatase and dual-specificity protein phosphatase PTEN: 109237718, 109240686, 109242311.
- 1-Phosphatidyl-D-myo-inositol <=> 1-Phosphatidyl-1D-myo-inositol 4-phosphate. 1-Phosphatidyl-1D-myo-inositol 4-phosphate + H2O <=> 1-Phosphatidyl-D-myo-inositol + Orthophosphate (R11680, EC 3.1.3.-). Catalysed by phosphatidylinositol 4-phosphatase: 109211870, 109212872, 109219070.
- (GlcN)1 (Ino(acyl)-P)1 (Man)4 (EtN)1 (P)1 <=> (GlcN)1 (Ino(acyl)-P)1 (Man)4 (EtN)2 (P)2. Phosphatidylethanolamine + G00140 <=> 1,2-Diacyl-sn-glycerol + G00141 (R05923, EC 2.7.-.-). Catalysed by GPI ethanolamine phosphate transferase 2/3 subunit F: 109212685; GPI ethanolamine phosphate transferase 3 subunit O: 109208680.
- (GlcN)1 (Ino(acyl)-P)1 (Man)4 (EtN)2 (P)2 <=> (GlcN)1 (Ino(acyl)-P)1 (Man)4 (EtN)3 (P)3. Phosphatidylethanolamine + G00141 <=> 1,2-Diacyl-sn-glycerol + G00151 (R05924, EC 2.7.-.-). Catalysed by GPI ethanolamine phosphate transferase 2/3 subunit F: 109212685; ethanolamine phosphate transferase 2 subunit G: 109239576.
- Menaquinone <=> Menaquinol. Menaquinone + H+ + NADH <=> Menaquinol + NAD+ (R02964, EC 1.6.5.2). Catalysed by NAD(P)H dehydrogenase (quinone): 109210645, 109215208, 109217454, 109218422, 109228814, 109229313, 109230970, 109240249.
- 2-Polyprenyl-6-methoxyphenol <=> 2-Polyprenyl-6-methoxy-1,4-benzoquinone. 2-Polyprenyl-6-methoxyphenol + Oxygen <=> 2-Polyprenyl-6-methoxy-1,4-benzoquinone + H2O (R08773, EC 1.14.13.-). Catalysed by 4-hydroxy-3-polyprenylbenzoate 5-hydroxylase / 2-methoxy-6-polyprenylphenol 4-hydroxylase: 109214282.
- 2-Polyprenyl-6-methoxy-1,4-benzoquinone <=> 2-Polyprenyl-3-methyl-6-methoxy-1,4-benzoquinone. 2-Polyprenyl-6-methoxy-1,4-benzoquinone + S-Adenosyl-L-methionine <=> 2-Polyprenyl-3-methyl-6-methoxy-1,4-benzoquinone + S-Adenosyl-L-homocysteine (R08774). Catalysed by 2-methoxy-6-polyprenyl-1,4-benzoquinol methylase: 109206205.
- L-Homocysteine <=> L-Methionine. S-Methyl-L-methionine + L-Homocysteine <=> 2 L-Methionine (R11063, EC 2.1.1.10). Catalysed by homocysteine S-methyltransferase: 109218873, 109221165, 109227184.
- UDP-N-acetylmuramoyl-L-alanyl-D-glutamyl-6-carboxy-L-lysyl-D-alanyl-D-alanine <=> Undecaprenyl-diphospho-N-acetylmuramoyl-L-alanyl-D-glutamyl-meso-2,6-diaminopimeloyl-D-alanyl-D-alanine. UDP-N-acetylmuramoyl-L-alanyl-D-glutamyl-6-carboxy-L-lysyl-D-alanyl-D-alanine + di-trans,poly-cis-Undecaprenyl phosphate <=> UMP + Undecaprenyl-diphospho-N-acetylmuramoyl-L-alanyl-D-glutamyl-meso-2,6-diaminopimeloyl-D-alanyl-D-alanine (R05630, EC 2.7.8.13). Catalysed by phospho-N-acetylmuramoyl-pentapeptide-transferase: 109208431.
- Undecaprenyl-diphospho-N-acetylmuramoyl-L-alanyl-D-glutamyl-meso-2,6-diaminopimeloyl-D-alanyl-D-alanine <=> Undecaprenyl-diphospho-N-acetylmuramoyl-(N-acetylglucosamine)-L-alanyl-D-glutamyl-meso-2,6-diaminopimeloyl-D-alanyl-D-alanine. Undecaprenyl-diphospho-N-acetylmuramoyl-L-alanyl-D-glutamyl-meso-2,6-diaminopimeloyl-D-alanyl-D-alanine + UDP-N-acetyl-alpha-D-glucosamine <=> Undecaprenyl-diphospho-N-acetylmuramoyl-(N-acetylglucosamine)-L-alanyl-D-glutamyl-meso-2,6-diaminopimeloyl-D-alanyl-D-alanine + UDP (R05032, EC 2.4.1.227). Catalysed by UDP-N-acetylglucosamine--N-acetylmuramyl-(pentapeptide) pyrophosphoryl-undecaprenol N-acetylglucosamine transferase: 109214322.
- UDP-glucose <=> D-Glucose 1-phosphate. UDP-glucose + H2O <=> UMP + D-Glucose 1-phosphate (R00287, EC 3.6.1.9). Catalysed by ectonucleotide pyrophosphatase/phosphodiesterase family member 1/3: 109228496, 109228497.

This pathway is Metabolic pathways - Nicotiana attenuata (coyote tobacco).
KEGG pathway nau01100
